1343064.4 (emmamglass/PATHGENN), a genome-scale metabolic model of Staphylococcus aureus subsp. aureus ST772-MRSA-V: subsystems with one or two reactions
The model file names no subsystems; reactions are grouped by the subsystem or pathway that their identifiers have in BiGG, VMH, KEGG or MetaCyc, so a group may be only a fragment of its pathway.
The model names genes by KEGG entries, such as suu:M013TW_2518. These are probably homologs, not this organism's own genes.

1. Hydroxymethylglutaryl Coa Synthase, Mitochondrial, EC 2.3.3.10, 4.1.3.5
   Acetyl-CoA + Acetoacetyl-CoA + H2O → CoA + HMG-CoA + H+  (cytosol)
   Genes: suu:M013TW_2518 or sscu:CEP64_13570
Subsystem: Synthesis and degradation of ketone bodies

1. Pyruvate Dehydrogenase, EC 1.2.1.-, 1.2.1.M10, 1.2.4.1
   NAD + CoA + Pyruvate ⇌ NADH + CO2 + Acetyl-CoA  (cytosol)
   Genes: sau:SA0944 or sau:SA0943-1 or sau:SA0946 or sau:SA1349 or sam:MW0978
Subsystem: pyruvate fermentation to acetate and lactate I

1. N-(5-Amino-5-Carboxypentanoyl)-L-Cysteinyl-D-Valine Synthase, EC 6.3.2.26
   L-Cysteine + L-Valine + L-2-Aminoadipate + H2O + 3 ATP → ACV + 3 PPi + 3 AMP + 6 H+  (cytosol)
   Genes: amyy:YIM_39185
Subsystem: Penicillin and cephalosporin biosynthesis

1. Udp-N-Acetyl-D-Glucosamine:Undecaprenyl-Phosphate N-Acetyl-D-Glucosamine Phosphotransferase, EC 2.7.8.33
   UDP-N-acetylglucosamine + Undecaprenylphosphate ⇌ Undecaprenyl diphospho N-acetyl-glucosamine + UMP  (cytosol)
   Genes: sam:MW0709
Subsystem: enterobacterial common antigen biosynthesis

1. 4-amino-5-aminomethyl-2-methylpyrimidine aminohydrolase, EC 3.5.99.2
   NH3 + Toxopyrimidine → (4-amino-2-methylpyrimidin-5-yl)methanaminium + H2O + H+  (cytosol)
   Genes: suu:M013TW_2052
Subsystem: base-degraded thiamine salvage

1. epsilon-Caprolactone lactonohydrolase, EC 3.1.1.-, 3.1.1.17
   2-Oxepanone + H2O → 6-Hydroxyhexanoate + H+  (cytosol)
   Genes: lmoi:VV02_16325 or lmoi:VV02_08280 or seq:SZO_15360 or brev:E7T10_04630 or lyg:C1N55_02070
2. N-cyclohexylformamide hydro-lyase, EC 4.2.1.103
   N-Cyclohexylformamide + H+ ⇌ Cyclohexyl isocyanide + H2O  (cytosol)
   Genes: bdf:WI26_18185
Subsystem: Caprolactam degradation

1. S-Adenosyl-L-Methionine:Dtdp-3-Amino-3,4,6-Trideoxy-Alpha-D-Glucopyranose 3-N,N-Dimethyltransferase, EC 2.1.1.234
   dTDP-3-amino-3,4,6-trideoxy-alpha-D-glucose + 2 S-Adenosyl-L-methionine → dTDP-alpha-D-desosamine + 2 S-Adenosyl-homocysteine + 2 H+  (cytosol)
   Genes: ag:AAG13912
Subsystem: Polyketide sugar unit biosynthesis

1. D-Lysine:2-oxocarboxylate aminotransferase, EC 2.6.1.21
   D-Lysine + 2-Oxo acid ⇌ 2-Oxo-6-aminocaproate + D-Amino acid  (cytosol)
   Genes: sac:SACOL1800
Subsystem: Lysine degradation

1. ATP:lipoate adenylyltransferase, EC 2.7.7.63
   (R)-Lipoic acid + ATP → PPi + Lipoyl-AMP  (cytosol)
   Genes: sau:SA0884 or elm:ELI_1701 or suz:MS7_0317 or mta:Moth_1939
2. rxn07585, EC 2.7.7.63
   Lipoyl-AMP + Apoprotein ⇌ AMP + 2 H+ + Protein N6-(lipoyl)lysine  (cytosol)
   Genes: sau:SA0884 or elm:ELI_1701 or suz:MS7_0317 or mta:Moth_1939
Subsystem: Lipoic acid metabolism

1. Glutathione: 15-HPETE oxidoreductase, EC 1.11.1.9
   15(S)-HPETE + 2 GSH → Oxidized glutathione + 15(S)-HETE + H2O  (cytosol)
   Genes: sau:SA2414 or sau:SA1146
2. Glutathione: 5-HPETE oxidoreductase, EC 1.11.1.9
   5(S)-HPETE + 2 GSH → 5-HETE + H2O + Oxidized glutathione  (cytosol)
   Genes: sau:SA2414 or sau:SA1146
Subsystem: Arachidonic acid metabolism

1. ATP:molybdopterin adenylyltransferase, EC 2.7.7.75
   Molybdopterin + ATP ⇌ 5'-O-{[({[(5aR,8R,9aR)-2-amino-4-oxo-6-sulfanyl-7-sulfido-3,5,5a,8,9a,10-hexahydro-4H-pyrano[3,2-g]pteridin-8-yl]methoxy}phosphinato)oxy]phosphinato}adenosine + PPi  (cytosol)
   Genes: sam:MW2193
2. Adenylyl-Molybdopterin:Molybdate Molybdate Transferase (Amp-Forming), EC 2.10.1.1
   Molybdate + 5'-O-{[({[(5aR,8R,9aR)-2-amino-4-oxo-6-sulfanyl-7-sulfido-3,5,5a,8,9a,10-hexahydro-4H-pyrano[3,2-g]pteridin-8-yl]methoxy}phosphinato)oxy]phosphinato}adenosine + H+ ⇌ Mo-molybdopterin + H2O + AMP  (cytosol)
   Genes: sue:SAOV_2312c or aai:AARI_04680 or iva:Isova_2221
Subsystem: molybdenum cofactor biosynthesis

1. Atp:3'-Dephospho-Coa 5-Triphosphoribosyltransferase, EC 2.4.2.52, 2.7.8.25
   ATP + Dephospho-CoA ⇌ 2'-(5''-triphosphoribosyl)-3'-dephospho-CoA + Adenine  (cytosol)
   Genes: auh:AWM75_07060
Subsystem: citrate lyase activation

1. Sulfatide sulfohydrolase, EC 3.1.6.1, 3.1.6.8
   Sulfatide + H2O ⇌ Sulfate + H+ + Cerebroside  (cytosol)
   Genes: vir:X953_15095
2. Acylneuraminyl hydrolase, EC 3.2.1.18
   Cerebroside + 5-acetamido-3,5-dideoxy-D-glycero-beta-D-galacto-non-2-ulopyranosonate ⇌ GM4 + H2O  (cytosol)
   Genes: smb:smi_0601
Subsystem: Sphingolipid metabolism

1. Glu-Trna(Gln):L-Glutamine Amido-Ligase(Adp-Forming), EC 6.3.5.7
   Glu-tRNA(Gln) + H2O + ATP + L-Glutamine ⇌ Gln-tRNA(Gln) + ADP + Phosphate + L-Glutamate + H+  (cytosol)
   Genes: sah:SaurJH1_1989 or sau:SA1715 or sau:SA1717
2. Asp-tRNA(Asn):L-glutamine amido-ligase (ADP-forming), EC 6.3.5.6
   Asn-tRNA(Asn) + ADP + Phosphate + L-Glutamate + 2 H+ ⇌ Asp-tRNA(Asn) + H2O + ATP + L-Glutamine  (cytosol)
   Genes: sah:SaurJH1_1989 or sau:SA1715 or sau:SA1717
Subsystem: Aminoacyl-tRNA biosynthesis

1. 4-Hydroxy-2-Oxo-Heptandioate Succinate Semialdehyde-Lyase (Pyruvate-Forming), EC 4.1.2.-, 4.1.2.52
   4-Hydroxy-2-ketopimelate ⇌ Pyruvate + 4-Oxobutanoate  (cytosol)
   Genes: pol:Bpro_4781
Subsystem: 4-hydroxyphenylacetate degradation

1. Acyl-Coa Oxidase, EC 1.3.3.6
   Hexanoyl-CoA + O2 → (2E)-Hexenoyl-CoA + H2O2  (cytosol)
   Genes: csh:Closa_3930 or acac:EYQ97_11995
Subsystem: fatty acid beta-oxidation II (peroxisome)

1. Propanoyl-Coa:Nadp+ 2-Oxidoreductase, Nucleus, EC 1.3.1.-, 1.3.1.84
   NADP + Propionyl-CoA ⇌ Acrylyl-CoA + NADPH + H+  (cytosol)
   Genes: sav:SAV2370
Subsystem: Carbon fixation pathways in prokaryotes

1. O3-Acetyl-L-serine acetate-lyase (adding hydrogen sulfide), EC 2.5.1.47
   O-Acetyl-L-serine + Selenide ⇌ Acetate + Selenocysteine  (cytosol)
   Genes: sau:SA0471 or sesp:BN6_39490 or carc:NY10_1407
Subsystem: superpathway of seleno-compound metabolism

1. Alcohol:Nad+ Oxidoreductase, EC 1.1.1.1
   (2-Naphthyl)methanol + NAD ⇌ 2-Naphthaldehyde + NADH + H+  (cytosol)
   Genes: sah:SaurJH1_0643 or ene:ENT_01630 or reh:H16_B1699 or sau:SA0143
2. 1-Hydroxymethylnaphthalene:Nad+ Oxidoreductase, EC 1.1.1.1
   1-Naphthalenemethanol + NAD ⇌ 1-Naphthaldehyde + NADH + H+  (cytosol)
   Genes: sah:SaurJH1_0643 or ene:ENT_01630 or reh:H16_B1699 or sau:SA0143
Subsystem: Naphthalene degradation

1. Retinol Dehydrogenase, EC 1.1.1.1, 1.1.1.105
   Retinol + NAD ⇌ Retinal + NADH + H+  (cytosol)
   Genes: sah:SaurJH1_0643 or ene:ENT_01630 or reh:H16_B1699
Subsystem: Retinol metabolism

1. Phosphoenolpyruvate:glycerone phosphotransferase, EC 2.7.1.121
   Glycerone + Phosphoenolpyruvate → Pyruvate + Glycerone-phosphate  (cytosol)
   Genes: cale:FDN13_06220 or cai:Caci_1098 or suz:MS7_0701 or suz:MS7_0702 or sah:SaurJH1_0688
Subsystem: glycerol degradation V

1. CTP:3-deoxy-D-manno-octulosonate cytidylyltransferase, EC 2.7.7.38
   KDO + CTP → CMP-KDO + PPi + H+  (cytosol)
   Genes: lyj:FKV23_08795
2. Udp-2,3-Bis(3-Hydroxytetradecanoyl)Glucosamine:2,3-Bis-(3-Hydroxytetradecanoyl)-Alpha-D-Glucosaminyl-1-Phosphate 2,3-Bis(3-Hydroxytetradecanoyl)-Glucosaminyltransferase, EC 2.4.1.182
   UDP-2,3-bis(3-hydroxytetradecanoyl)glucosamine + Lipid X ⇌ Lipid A disaccharide + UDP  (cytosol)
   Genes: bacc:BRDCF_p905
Subsystem: Lipopolysaccharide biosynthesis

1. Farnesyl-diphosphate:farnesyl-diphosphate farnesyltransferase, EC 2.5.1.-, 2.5.1.103, 2.5.1.21
   2 Farnesyldiphosphate → PPi + H+ + Presqualene diphosphate  (cytosol)
   Genes: sam:MW2483
Subsystem: Steroid biosynthesis

1. 2-Oxoglutarate dehydrogenase complex, EC 1.2.1.M9, 1.2.4.2, 1.8.1.4
   NAD + CoA + 2-Oxoglutarate ⇌ NADH + CO2 + Succinyl-CoA  (cytosol)
   Genes: sav:SAV1413 or sau:SA1244 or sau:SA0946 or sau:SA1349
Subsystem: superpathway of cytosolic glycolysis (plants), pyruvate dehydrogenase and TCA cycle

1. D-Ribose Pyranase, EC 5.-.-.-, 5.4.99.-, 5.4.99.62
   Ribose ⇌ beta-D-Ribofuranose  (cytosol)
   Genes: sud:ST398NM01_0284
Subsystem: ribose phosphorylation

1. rxn07573, EC 1.1.1.-
   3-Oxostearoyl-CoA + NADPH + H+ ⇌ 3-Hydroxystearoyl-CoA + NADP  (cytosol)
   Genes: sac:SACOL1299 or dte:Dester_1016 or sac:SACOL1245 or bcy:Bcer98_1826
Subsystem: Biosynthesis of unsaturated fatty acids

1. 3-methylcrotonyl-CoA:acetyl-CoA C-acyltransferase, EC 2.3.1.-, 2.3.1.16
   5-Methyl-3-oxo-4-hexenoyl-CoA + CoA ⇌ Dimethylacryloyl-CoA + Acetyl-CoA  (cytosol)
   Genes: sau:SA0223
2. 7-methyl-3-oxo-6-octenoyl-CoA:acetyl-CoA C-acyltransferase, EC 2.3.1.-, 2.3.1.16
   7-Methyl-3-oxo-6-octenoyl-CoA + CoA ⇌ 5-Methylhex-4-enoyl-CoA + Acetyl-CoA  (cytosol)
   Genes: sau:SA0223
Subsystem: Geraniol degradation

1. R05506, EC 2.3.1.-, 2.3.1.16
   Benzoyl acetyl-CoA + CoA ⇌ Benzoyl-CoA + Acetyl-CoA  (cytosol)
   Genes: sau:SA0223
Subsystem: Ethylbenzene degradation

1. Itaconate--CoA ligase (ADP-forming), EC 6.2.1.5
   Itaconate + ATP + CoA ⇌ Itaconyl-CoA + ADP + Phosphate  (cytosol)
   Genes: sam:MW1129 or sau:SA1088
Subsystem: C5-Branched dibasic acid metabolism

1. R06113, EC 3.2.1.122, 3.2.1.93
   H2O + Trehalose 6-phosphate ⇌ beta-D-Glucose + beta-D-Glucose 6-phosphate  (cytosol)
   Genes: sam:MW0429
Subsystem: trehalose degradation I (low osmolarity)

1. Transketolase, Putative, EC 2.2.1.1
   D-fructose-6-phosphate + Glyceraldehyde3-phosphate ⇌ D-Xylulose5-phosphate + D-Erythrose4-phosphate  (cytosol)
   Genes: apv:Apar_0129 or suj:SAA6159_01209
2. Sedoheptulose 1,7-Bisphosphate D-Glyceraldehyde-3-Phosphate-Lyase, EC 4.1.2.-, 4.1.2.13
   Glycerone-phosphate + D-Erythrose4-phosphate ⇌ Sedoheptulose 1,7-bisphosphate  (cytosol)
   Genes: sau:SA2399 or sau:SA1927
Subsystem: Carbon fixation in photosynthetic organisms

1. acetyl-CoA:demethylphosphinothricin N-acetyltransferase, EC 2.3.1.-, 2.3.1.183
   Demethylphosphinothricin + Acetyl-CoA ⇌ N-Adpt + CoA + H+  (cytosol)
   Genes: strc:AA958_19955
Subsystem: Phosphonate and phosphinate metabolism

1. Estrone 3-sulfate sulfohydrolase, EC 3.1.6.1, 3.1.6.2
   Estrone 3-sulfate + H2O → Estrone + Sulfate + H+  (cytosol)
   Genes: vir:X953_15095
Subsystem: Steroid hormone biosynthesis

1. 1-deoxy-1-imino-D-erythrose 4-phosphate synthase, EC 2.2.1.1
   Aminofructose 6-phosphate + ribose-5-phosphate ⇌ Iminoerythrose 4-phosphate + Sedoheptulose7-phosphate  (cytosol)
   Genes: apv:Apar_0129 or suj:SAA6159_01209
Subsystem: Biosynthesis of ansamycins

1. Plasmenylethanolamine ethanolamine phosphohydrolase, EC 3.1.4.3
   Plasmenylethanolamine + H2O ⇌ 1-Alkenyl-2-acylglycerol + H+ + Phosphoethanolamine  (cytosol)
   Genes: sam:MW1940 or suf:SARLGA251_18220
2. R07385, EC 3.1.4.4
   H2O + Plasmenylethanolamine ⇌ 2-Acyl-1-(1-alkenyl)-sn-glycero-3-phosphate + H+ + Aminoethanol  (cytosol)
   Genes: tbd:Tbd_1474
Subsystem: Ether lipid metabolism

1. Atech2, EC 4.2.1.119, 4.2.1.17, 4.2.1.55
   3-Hydroxybutanoyl-CoA ⇌ H2O + Crotonyl-CoA  (cytosol)
   Genes: dex:HWD60_13890
Subsystem: unsaturated, even numbered fatty acid beta-oxidation

1. FMN reductase, EC 1.5.1.-, 1.5.1.29, 1.5.1.38
   NADPH + FMN + H+ ⇌ NADP + FMNH2  (cytosol)
   Genes: ava:Ava_2443 or sam:MW0316 or sac:SACOL0453
Subsystem: Butirosin and neomycin biosynthesis

1. Propionate--Coa Ligase, EC 6.2.1.1, 6.2.1.17
   ATP + CoA + Propionate → PPi + AMP + H+ + Propionyl-CoA  (cytosol)
   Genes: lok:Loa_02491 or sae:NWMN_2506 or sau:SA1554
Subsystem: beta-alanine biosynthesis II

1. S-Adenosyl-L-Methionine:Caffeoyl-Coa 3-O-Methyltransferase, EC 2.1.1.104
   5-Hydroxyferuloyl-CoA + S-Adenosyl-L-methionine ⇌ Sinapoyl-CoA + S-Adenosyl-homocysteine + H+  (cytosol)
   Genes: bce:BC4378
2. Beta-D-Glucosyl-2-Coumarinate Glucohydrolase, EC 3.2.1.21
   beta-D-Glucosyl-2-coumarinate + H2O ⇌ 2-Coumarinate + beta-D-Glucose  (cytosol)
   Genes: mfol:DXT68_14260
Subsystem: Phenylpropanoid biosynthesis

1. Androsta-1,4-Diene-3,17-Dione,Nadh:Oxygen Oxidoreductase (9Alpha-Hydroxylating), EC 1.14.13.142
   1,4-Androstadiene-3,17-dione + NADH + O2 + H+ → 9alpha-Hydroxyandrosta-1,4-diene-3,17-dione + H2O + NAD  (cytosol)
   Genes: mmal:CKJ54_18030
Subsystem: Steroid degradation

1. Dolichyl-phosphate beta-glucosyltransferase, EC 2.4.1.117
   Dolichyl phosphate + UDP-glucose + H+ ⇌ Dolichyl beta-D-glucosyl phosphate + UDP  (cytosol)
   Genes: asoc:CB4_04185
Subsystem: N-Glycan biosynthesis

1. Udp-N-Acetyl-D-Mannosamine:N-Acetyl-Beta-D-Glucosaminyldiphosphoundecaprenol Beta-1,4-N-Acetylmannosaminyltransferase, EC 2.4.1.187
   Undecaprenyl diphospho N-acetyl-glucosamine + UDP-N-acetyl-D-mannosamine ⇌ N-Acetyl-beta-D-mannosaminyl-1,4-N-acetyl-D- glucosaminyldiphosphoundecaprenol + UDP  (cytosol)
Subsystem: poly(ribitol phosphate) wall teichoic acid biosynthesis I (B. subtilis)

1. nitrate transport in via nitrite antiport
   Nitrite [extracellular] + Nitrate [extracellular] ⇌ Nitrite [cytosol] + Nitrate [cytosol]
Subsystem: nitrate reduction I (denitrification)

1. L-Aspartate-4-Semialdehyde Hydro-Lyase (Adding Pyruvate And Cyclizing), EC 4.2.1.52
   Pyruvate + L-Aspartate4-semialdehyde → Dihydrodipicolinate + 2 H2O + H+  (cytosol)
Subsystem: L-lysine biosynthesis I

1. Farnesyl Diphosphate:Isopentenyl Diphosphate Farnesyl Cistransferase, EC 2.5.1.-
   Isopentenyldiphosphate + Farnesyldiphosphate → trans,trans,cis-Geranylgeranyl diphosphate + PPi + H+  (cytosol)
Subsystem: rubber biosynthesis

1. RXN-9458.ce
   2 Fe2+ [extracellular] ⇌ 2 Fe2+ [cytosol]
Subsystem: iron reduction and absorption

1. L-Lysine:NAD+ 6-oxidoreductase (deaminating), EC 1.4.1.18
   H2O + NAD + L-Lysine ⇌ 2-Aminoadipate 6-semialdehyde + NADH + NH3 + H+  (cytosol)
Subsystem: Tropane, piperidine and pyridine alkaloid biosynthesis

1. RXN-8926
   3 H2O + H+ + Isobutyryl-CoA + 2 Malonyl-acyl-carrierprotein- ⇌ (E)-8-methyl-6-nonenoate + 4 O2 + CoA + 2 ACP  (cytosol)
2. rxn41088_c
   9 NADPH + 8 H+ + Isobutyryl-CoA + 2 Malonyl-acyl-carrierprotein- ⇌ 5 H2O + 9 NADP + CoA + 2 ACP + (E)-8-methyl-6-nonenoate  (cytosol)
Subsystem: capsaicin biosynthesis

1. Malonyl-[Acyl-Carrier-Protein] Carboxy-Lyase, EC 2.3.1.-, 2.3.1.41, 4.1.1.-
   Malonyl-acyl-carrierprotein- ⇌ CO2 + Acetyl-ACP  (cytosol)
Subsystem: superpathway of fatty acid biosynthesis initiation (E. coli)

1. R09996
   2 NO ⇌ O2 + N2  (cytosol)
Subsystem: nitrite-dependent anaerobic methane oxidation

1. rxn41427_c, EC 2.8.1.m
   2 Reduced-ferredoxins + 3 H+ + H2S + L-Aspartate4-semialdehyde ⇌ 2 Oxidized-ferredoxins + H2O + Homocysteine  (cytosol)
Subsystem: L-methionine biosynthesis IV (archaea)

1. bifurcating [FeFe] hydrogenase, EC 1.12.1.4
   NAD + 2 H2 + 2 Oxidized-ferredoxins ⇌ NADH + 3 H+ + 2 Reduced-ferredoxins  (cytosol)
Subsystem: hydrogen production I